One subsystem of P1_C10 (Mvgnu/glyclact), a genome-scale metabolic model of an organism or community that the file does not name: 19 reactions and 31 genes.
The model file names no subsystems; reactions are grouped by the subsystem or pathway that their identifiers have in BiGG, VMH, KEGG or MetaCyc, so a group may be only a fragment of its pathway.

reaction | equation | compartment | EC | gene rule | PMID
Aminopropanol dehydrogenase reversible | Aminoacetone + H+ + NADH <-> 1-Aminopropan-2-ol + NAD+ | cytosol | 1.1.1.75, 2.3.1.37 | NLLLEJLF_03940 | -
Aspartate kinase | L-Aspartate + ATP <-> 4-Phospho-L-aspartate + ADP | cytosol | 2.7.2.4 | NLLLEJLF_00406 or NLLLEJLF_02191 or NLLLEJLF_03945 or NLLLEJLF_04064 | -
Aspartate-semialdehyde dehydrogenase | L-Aspartate 4-semialdehyde + NADP+ + Phosphate <-> 4-Phospho-L-aspartate + H+ + NADPH | cytosol | 1.2.1.11 | NLLLEJLF_02549 or NLLLEJLF_03135 | -
L-allo-threonine dehydrogenase | L-Allo-threonine + NADP+ <-> L-2-Amino-3-oxobutanoate + H+ + NADPH | cytosol | 1.1.1.381 | NLLLEJLF_00699 or NLLLEJLF_04323 | -
Homoserine dehydrogenase (NADPH) | L-Homoserine + NADP+ <-> L-Aspartate 4-semialdehyde + H+ + NADPH | cytosol | 1.1.1.3 | NLLLEJLF_02191 or NLLLEJLF_03945 | -
Dihydrodipicolinate synthase | L-Aspartate 4-semialdehyde + Pyruvate -> 2,3-Dihydrodipicolinate + 2 H2O + H+ | cytosol | - | NLLLEJLF_02585 or NLLLEJLF_03850 or NLLLEJLF_03980 or NLLLEJLF_04293 | -
Dihydrodipicolinate reductase (NADPH) | 2,3-Dihydrodipicolinate + H+ + NADPH -> NADP+ + 2,3,4,5-Tetrahydrodipicolinate | cytosol | 1.3.1.26 | NLLLEJLF_02162 | -
Tetrahydrodipicolinate succinylase | H2O + Succinyl-CoA + 2,3,4,5-Tetrahydrodipicolinate -> CoA + N-Succinyl-2-L-amino-6-oxoheptanedioate | cytosol | 2.3.1.117 | NLLLEJLF_02025 | -
Succinyldiaminopimelate transaminase | 2-Oxoglutarate + N-Succinyl-LL-2,6-diaminoheptanedioate <-> L-Glutamate + N-Succinyl-2-L-amino-6-oxoheptanedioate | cytosol | 2.6.1.17 | NLLLEJLF_01115 or NLLLEJLF_01456 or NLLLEJLF_02494 or NLLLEJLF_04207 or NLLLEJLF_04503 | -
Homoserine kinase | ATP + L-Homoserine -> ADP + H+ + O-Phospho-L-homoserine | cytosol | 2.7.1.39 | NLLLEJLF_02190 | -
Threonine synthase | H2O + O-Phospho-L-homoserine -> Phosphate + L-Threonine | cytosol | 4.2.3.1 | NLLLEJLF_02189 | -
Threonine aldolase | L-Threonine -> Acetaldehyde + Glycine | cytosol | 4.1.2.48, 4.1.2.5 | NLLLEJLF_02910 or NLLLEJLF_03778 | -
Phospho-L-threonine phosphatase (periplasmic) | H2O + L-Threonine O-3-phosphate -> Phosphate + L-Threonine | periplasm | 3.1.3 | NLLLEJLF_01778 or NLLLEJLF_04095 | -
Succinyl-diaminopimelate desuccinylase | H2O + N-Succinyl-LL-2,6-diaminoheptanedioate -> LL-2,6-Diaminoheptanedioate + Succinate | cytosol | 3.5.1.18 | NLLLEJLF_03857 | -
Diaminopimelate epimerase | LL-2,6-Diaminoheptanedioate <-> Meso-2,6-Diaminoheptanedioate | cytosol | 5.1.1.7 | NLLLEJLF_04564 | -
Diaminopimelate decarboxylase | Meso-2,6-Diaminoheptanedioate + H+ -> CO2 + L-Lysine | cytosol | 4.1.1.20 | NLLLEJLF_03602 | -
Lysine 2,3-aminomutase | L-Lysine <-> (3S)-3,6-Diaminohexanoate | cytosol | 5.4.3.2 | NLLLEJLF_04794 | -
Lysine decarboxylase | H+ + L-Lysine -> 1,5-Diaminopentane + CO2 | cytosol | 4.1.1.18 | NLLLEJLF_02004 | -
L-allo-Threonine Aldolase | L-Allo-threonine -> Acetaldehyde + Glycine | cytosol | - | NLLLEJLF_02910 or NLLLEJLF_03778 | -

Genes: NLLLEJLF_03940, NLLLEJLF_02549, NLLLEJLF_03135, NLLLEJLF_00406, NLLLEJLF_02191, NLLLEJLF_03945, NLLLEJLF_04064, NLLLEJLF_00699, NLLLEJLF_04323, NLLLEJLF_03602, NLLLEJLF_04564, NLLLEJLF_02162, NLLLEJLF_02585, NLLLEJLF_03850, NLLLEJLF_03980, NLLLEJLF_04293, NLLLEJLF_02190, NLLLEJLF_04794, NLLLEJLF_02004, NLLLEJLF_01778, NLLLEJLF_04095, NLLLEJLF_03857, NLLLEJLF_01115, NLLLEJLF_01456, NLLLEJLF_02494, NLLLEJLF_04207, NLLLEJLF_04503, NLLLEJLF_02025, NLLLEJLF_02910, NLLLEJLF_03778, NLLLEJLF_02189

Subsystem: Threonine and Lysine Metabolism